Pentose phosphate pathway in an organism or community that the file does not name
Subsystem of model_spneumoniaeR6 (BioSystemsUM/biomeneco), a genome-scale metabolic model of an organism or community that the file does not name. It holds 16 reactions and 19 genes.

1. 2-Deoxy-D-ribose1-phosphate<=>2-Deoxy-D-ribose5-phosphate (R02749_C3_in), EC 5.4.2.7
   2-Deoxy-D-ribose 1-phosphate ⇌ 2-Deoxy-D-ribose 5-phosphate  (inlasmic)
   Genes: deoB [spr0732]

2. 2-Deoxy-D-ribose5-phosphate<=>D-Glyceraldehyde3-phosphate+Acetaldehyde (R01066_C3_in), EC 4.1.2.4
   2-Deoxy-D-ribose 5-phosphate ⇌ D-Glyceraldehyde 3-phosphate + Acetaldehyde  (inlasmic)
   Genes: deoC [spr0745]

3. beta-D-Fructose1,6-bisphosphate<=>Glyceronephosphate+D-Glyceraldehyde3-phosphate (R01070_C3_in), EC 4.1.2.13
   beta-D-Fructose 1,6-bisphosphate ⇌ D-Glyceraldehyde 3-phosphate + Glycerone phosphate  (inlasmic)
   Genes: fba [spr0530]

4. D-Ribose5-phosphate+D-Xylulose5-phosphate<=>Sedoheptulose7-phosphate+D-Glyceraldehyde3-phosphate (R01641_C3_in), EC 2.2.1.1
   D-Xylulose 5-phosphate + D-Ribose 5-phosphate ⇌ D-Glyceraldehyde 3-phosphate + Sedoheptulose 7-phosphate  (inlasmic)
   Genes: tktN [spr1937] or tktA [spr1841] or tktC [spr1936]

5. beta-D-Fructose6-phosphate+D-Glyceraldehyde3-phosphate<=>D-Erythrose4-phosphate+D-Xylulose5-phosphate (R01830_C3_in), EC 2.2.1.1
   D-Glyceraldehyde 3-phosphate + beta-D-Fructose 6-phosphate ⇌ D-Erythrose 4-phosphate + D-Xylulose 5-phosphate  (inlasmic)
   Genes: tktN [spr1937]

6. D-Ribulose5-phosphate<=>D-Xylulose5-phosphate (R01529_C3_in), EC 5.1.3.1
   D-Ribulose 5-phosphate ⇌ D-Xylulose 5-phosphate  (inlasmic)
   Genes: rpe [spr1797]

7. Sedoheptulose7-phosphate+D-Glyceraldehyde3-phosphate<=>D-Erythrose4-phosphate+beta-D-Fructose6-phosphate (R01827_C3_in), EC 2.2.1.2
   D-Glyceraldehyde 3-phosphate + Sedoheptulose 7-phosphate ⇌ D-Erythrose 4-phosphate + beta-D-Fructose 6-phosphate  (inlasmic)
   Genes: talC [spr0233]

8. ATP+beta-D-Fructose6-phosphate=>ADP+beta-D-Fructose1,6-bisphosphate (R04779_C3_in), EC 2.7.1.11
   beta-D-Fructose 6-phosphate + ATP → ADP + beta-D-Fructose 1,6-bisphosphate  (inlasmic)
   Genes: pfkA [spr0796] or fruB [spr0779] or lacC [spr1074]

9. alpha-D-Glucose6-phosphate<=>beta-D-Fructose6-phosphate (R02740_C3_in), EC 5.3.1.9
   alpha-D-Glucose 6-phosphate ⇌ beta-D-Fructose 6-phosphate  (inlasmic)
   Genes: pgi [spr1882]

10. alpha-D-Glucose6-phosphate<=>beta-D-Glucose6-phosphate (R02739_C3_in), EC 5.1.3.15, 5.3.1.9
   alpha-D-Glucose 6-phosphate ⇌ beta-D-Glucose 6-phosphate  (inlasmic)
   Genes: pgi [spr1882]

11. beta-D-Glucose6-phosphate+NADP+=>D-Glucono-1,5-lactone6-phosphate+NADPH+H+ (R02736_C3_in), EC 1.1.1.49
   NADP+ + beta-D-Glucose 6-phosphate → H+ + D-Glucono-1,5-lactone 6-phosphate + NADPH  (inlasmic)
   Genes: zwf [spr1122]

12. D-Glucono-1,5-lactone6-phosphate+H2O=>6-Phospho-D-gluconate (R02035_C3_in), EC 3.1.1.31
   H2O + D-Glucono-1,5-lactone 6-phosphate → 6-Phospho-D-gluconate  (inlasmic)
   Genes: spr1358

13. 6-Phospho-D-gluconate+NADP+=>D-Ribulose5-phosphate+CO2+NADPH+H+ (R01528_C3_in), EC 1.1.1.44
   NADP+ + 6-Phospho-D-gluconate → D-Ribulose 5-phosphate + H+ + NADPH + CO2  (inlasmic)
   Genes: gnd [spr0335]

14. D-Ribulose5-phosphate<=>D-Ribose5-phosphate (R01056_C3_in)
   D-Ribulose 5-phosphate ⇌ D-Ribose 5-phosphate  (inlasmic)
   Genes: spr0731

15. ATP+D-Ribose5-phosphate=>AMP+5-Phospho-alpha-D-ribose1-diphosphate (R01049_C3_in), EC 2.7.6.1
   ATP + D-Ribose 5-phosphate → 5-Phospho-alpha-D-ribose 1-diphosphate + AMP  (inlasmic)
   Genes: prsA [spr0028] or prs [spr1002]

16. D-Ribose5-phosphate<=>alpha-D-Ribose1-phosphate (R01057_C3_in), EC 5.4.2.2, 5.4.2.7
   D-Ribose 5-phosphate ⇌ alpha-D-Ribose 1-phosphate  (inlasmic)
   Genes: pgm [spr1351] or deoB [spr0732]

Genes: zwf, spr0731, gnd, rpe, pfkA, fruB, lacC, prsA, prs, fba, pgm, deoB, tktN, tktA, tktC, pgi, spr1358, deoC, talC